AGORA2 Streptococcus pneumoniae 2070425: Squalene and cholesterol synthesis
Organism: Streptococcus pneumoniae 2070425
5 reactions and 5 genes.

- Coenzyme A + proton + Hydroxymethylglutaryl-CoA <-> Acetoacetyl-CoA + Acetyl-CoA + Water in the cytosol. Hydroxymethylglutaryl CoA synthase (EC 2.3.3.10), encoded by AMCSP05_RS11010.
- ATP + (R)-mevalonate -> (R)-5-phosphonatomevalonate(3-) + ADP + proton in the cytosol. Mevalonate Kinase (ATP) Cytosol, encoded by AMCSP05_RS05230.
- (R)-5-phosphonatomevalonate(3-) + ATP -> (R)-5-Diphosphomevalonate + ADP in the cytosol. Phosphomevalonate Kinase, Cytosol, encoded by AMCSP05_RS05240.
- (R)-5-Diphosphomevalonate + ATP -> ADP + Carbon dioxide + Isopentenyl diphosphate + hydrogenphosphate in the cytosol. Diphosphomevalonate Decarboxylase, Cytosol, encoded by AMCSP05_RS05235.
- Isopentenyl diphosphate <-> Dimethylallyl diphosphate in the cytosol. Isopentenyl-Diphosphate D-Isomerase (EC 5.3.3.2), encoded by AMCSP05_RS05245.